Pentose and glucuronate interconversions in Brevibacillus borstelensis AK1
Subsystem of AGORA 1.03 Brevibacillus borstelensis AK1, a genome-scale metabolic model of Brevibacillus borstelensis AK1. It holds 7 reactions and 13 genes.

- L-arabinitol + Nicotinamide adenine dinucleotide phosphate ⇌ L-arabinose + proton + Nicotinamide adenine dinucleotide phosphate - reduced in the cytosol. L-arabinitol:NADP oxidoreductase, encoded by g.31926.CDS.1404 or g.31926.CDS.3273.
- L-arabinose ⇌ L-Ribulose in the cytosol. L-arabinose isomerase (EC 5.3.1.4, 5.3.1.5), encoded by g.31926.CDS.3269.
- 2-Dehydro-3-deoxy-D-gluconate + ATP → 2-Dehydro-3-deoxy-D-gluconate 6-phosphate + ADP + proton in the cytosol. 2-dehydro-3-deoxygluconokinase (EC 2.7.1.178, 2.7.1.45), encoded by 1300222.3.peg.4884.
- D-ribose ⇌ D-ribulose in the cytosol. D ribose aldose ketose isomerase, encoded by g.31926.CDS.1556.
- L-Ribulose 5-phosphate ⇌ L-Xylulose 5-phosphate in the cytosol. L-ribulose-5-phosphate 3-epimerase, encoded by 1300222.3.peg.468.
- Water + 2 Nicotinamide adenine dinucleotide + UDPglucose ⇌ 3 proton + 2 Nicotinamide adenine dinucleotide - reduced + UDP-D-glucuronate in the cytosol. UDPglucoseNAD+ oxidoreductase, encoded by g.31926.CDS.4228 or g.31926.CDS.971 or g.31926.CDS.1373 or g.31926.CDS.2037 or g.31926.CDS.2706.
- aldehydo-D-xylose ⇌ D-xylulose in the cytosol. xylose isomerase (EC 5.3.1.5), encoded by g.31926.CDS.4146 or g.31926.CDS.4242.